Reactions with no subsystem in an organism or community that the file does not name (part 10 of 10)
Subsystem of finalNodulatedPlantAPR21 (diCenzo-Lab/011_2023_Soybean_FBA), a genome-scale metabolic model of an organism or community that the file does not name. It holds 1427 reactions and 5186 genes.

- Root_ACETYL-COA + Root_SER → Root_ACETYLSERINE + Root_CO-A in the mitochondrion. Root R SERINE-O-ACETTRAN-RXN m, encoded by Root_GN7V-44308 or Root_GN7V-44907 or Root_GN7V-51161 or Root_GN7V-52357 or Root_GN7V-53129 or Root_GN7V-54891 or Root_GN7V-55149 or Root_GN7V-57443 or Root_GN7V-62125 or Root_GN7V-63283 or Root_GN7V-63617 or Root_GN7V-63880.
- Root_ACETYLSERINE + Root_HS → Root_ACET + Root_CYS + Root_PROTON in the mitochondrion. Root R ACSERLY-RXN m, encoded by Root_GN7V-50667 or Root_GN7V-42479 or Root_GN7V-51730 or Root_GN7V-63511 or Root_GN7V-57535 or Root_GN7V-44668 or Root_GN7V-56155 or Root_GN7V-49692 or Root_GN7V-42488 or Root_GN7V-63010 or Root_GN7V-52588 or Root_GN7V-63498 or Root_GN7V-47216 or Root_GN7V-42587 or Root_GN7V-47574 or Root_GN7V-54571 or Root_GN7V-56201 or Root_GN7V-48837 or Root_GN7V-58988.
- Root_ACETALD + Root_NAD + Root_WATER → Root_ACET + Root_NADH + 2 Root_PROTON in the mitochondrion. Root R RXN66-3 m, encoded by Root_GN7V-61820 or Root_GN7V-52123 or Root_GN7V-51587 or Root_GN7V-51236 or Root_GN7V-44597 or Root_GN7V-60209 or Root_GN7V-61964 or Root_GN7V-49137 or Root_GN7V-43049.
- Root_AMP + Root_ATP → 2 Root_ADP in the mitochondrion. Root R ADENYL-KIN-RXN m, encoded by Root_GN7V-66511 or Root_GN7V-42186 or Root_GN7V-42576 or Root_GN7V-43034 or Root_GN7V-43101 or Root_GN7V-43222 or Root_GN7V-45076 or Root_GN7V-46322 or Root_GN7V-46627 or Root_GN7V-47378 or Root_GN7V-47649 or Root_GN7V-47889 or Root_GN7V-56104 or Root_GN7V-58443 or Root_GN7V-58456 or Root_GN7V-60018 or Root_GN7V-62314 or Root_GN7V-63430 or Root_GN7V-63706 or Root_GN7V-64152.
- Root_AMINO-OH-HYDROXYMETHYL-DIHYDROPTERIDINE + Root_ATP → Root_AMP + Root_DIHYDROPTERIN-CH2OH-PP + Root_PROTON in the mitochondrion. Root R H2PTERIDINEPYROPHOSPHOKIN-RXN m, encoded by Root_GN7V-55034 or Root_GN7V-46711.
- Root_DIHYDROPTERIN-CH2OH-PP + Root_P-AMINO-BENZOATE → Root_7-8-DIHYDROPTEROATE + Root_PPI in the mitochondrion. Root R H2PTEROATESYNTH-RXN m, no gene assigned.
- Root_ETF-Oxidized + Root_PRO → Root_ETF-Reduced + Root L-DELTA1-PYRROLINE 5-CARBOXYLATE in the mitochondrion. Root R PROLINE-DEHYDROGENASE m, no gene assigned.
- Nodule_MNXM131 ⇌ Nodule_CIS-ACONITATE + Nodule_MNXM2 in the mitochondrion. Nodule R ACONITATEDEHYDR-RXN m, encoded by Nodule_GN7V-55513 or Nodule_GN7V-60027.
- Nodule_CIS-ACONITATE + Nodule_MNXM2 → Nodule_THREO-DS-ISO-CITRATE in the mitochondrion. Nodule R ACONITATEHYDR-RXN m, encoded by Nodule_GN7V-60027 or Nodule_GN7V-55513.
- Nodule_MNXM2 + Nodule_MNXM93 → Nodule_MNXM98 in the mitochondrion. Nodule R FUMHYDR-RXN m, encoded by Nodule_GN7V-60779.
- Nodule_MNXM98 + Nodule_NAD ⇌ Nodule_MNXM1 + Nodule_NADH + Nodule OXALACETIC ACID in the mitochondrion. Nodule R MALATE-DEH-RXN m, encoded by Nodule_GN7V-55246 or Nodule_GN7V-41749 or Nodule_GN7V-41749 or Nodule_GN7V-55246.
- 5 Nodule_MNXM1 + Nodule_NADH + Nodule_Ubiquinones → Nodule_NAD + 4 Nodule_Pumped-PROTON + Nodule_Ubiquinols in the mitochondrion. Nodule R NADH-DEHYDROG-A-RXN m, encoded by Nodule_GN7V-61469 or Nodule_GN7V-51373.
- 2 Nodule_Cytochromes-C-Oxidized + 2 Nodule_MNXM1 + Nodule_Ubiquinols → 2 Nodule_MNXM746 + 4 Nodule_Pumped-PROTON + Nodule_Ubiquinones in the mitochondrion. Nodule R 1.10.2.2-RXN m, encoded by Nodule_GN7V-62533.
- Nodule_MNXM25 + Nodule_Ubiquinones → Nodule_MNXM93 + Nodule_Ubiquinols in the mitochondrion. Nodule R SUCCINATE-DEHYDROGENASE-UBIQUINONE-RXN m, encoded by Nodule_GN7V-41904.
- 8 Nodule_MNXM1 + Nodule_MNXM4 + 4 Nodule_MNXM746 → 4 Nodule_Cytochromes-C-Oxidized + 2 Nodule_MNXM2 + 4 Nodule_Pumped-PROTON in the mitochondrion. Nodule R CYTOCHROME-C-OXIDASE-RXN m, encoded by Nodule_GN7V-61741.
- Nodule_MNXM2 + Nodule_MNXM89557 + Nodule_NAD → Nodule_2-KETOGLUTARATE + Nodule_MNXM15 + Nodule_MNXM1 + Nodule_NADH in the mitochondrion. Nodule R GLUTAMATE-DEHYDROGENASE-RXN m, encoded by Nodule_GN7V-42302.
- Nodule_ATP + Nodule_MNXM15 + Nodule_MNXM89557 → Nodule_ADP + Nodule_MNXM1 + Nodule_MNXM37 + Nodule_MNXM9 in the mitochondrion. Nodule R GLUTAMINESYN-RXN m, encoded by Nodule_GN7V-61211.
- 3 Nodule_ADP + 3 Nodule_MNXM9 + 10 Nodule_Pumped-PROTON → 3 Nodule_ATP + 7 Nodule_MNXM1 + 3 Nodule_MNXM2 in the mitochondrion. Nodule R Mitochondrial ATP Synthase m, no gene assigned.
- Nodule_2-KETOGLUTARATE + Nodule_MNXM42 ⇌ Nodule_MNXM89557 + Nodule OXALACETIC ACID in the mitochondrion. Nodule R ASPAMINOTRANS-RXN m, encoded by Nodule_GN7V-43846.
- Nodule_2-KETOGLUTARATE + Nodule_MNXM32 ⇌ Nodule_MNXM23 + Nodule_MNXM89557 in the compartment x. Nodule R ALANINE-AMINOTRANSFERASE-RXN x, encoded by Nodule_GN7V-64082.
- Nodule_GLYOX + Nodule_MNXM32 ⇌ Nodule_MNXM23 + Nodule_MNXM29 in the compartment x. Nodule R ALANINE--GLYOXYLATE-AMINOTRANSFERASE-RXN x, encoded by Nodule_GN7V-45255.
- Nodule_2-KETOGLUTARATE + Nodule_MNXM29 ⇌ Nodule_GLYOX + Nodule_MNXM89557 in the compartment x. Nodule R GLYCINE-AMINOTRANSFERASE-RXN x, encoded by Nodule_GN7V-45255.
- Nodule_ACETYL-COA + Nodule_GLYOX + Nodule_MNXM2 → Nodule_CO-A + Nodule_MNXM1 + Nodule_MNXM98 in the compartment x. Nodule R MALSYN-RXN x, encoded by Nodule_GN7V-47551.
- Nodule_ACET + Nodule_ATP + Nodule_CO-A → Nodule_ACETYL-COA + Nodule_AMP + Nodule_PPI in the compartment x. Nodule R ACETATE--COA-LIGASE-RXN x, encoded by Nodule_GN7V-45906.
- Nodule_MNXM2 + Nodule_PPI → Nodule_MNXM1 + 2 Nodule_MNXM9 in the compartment x. Nodule R INORGPYROPHOSPHAT-RXN x, encoded by Nodule_GN7V-56475.
- Nodule_MNXM98 + Nodule_NAD ⇌ Nodule_MNXM1 + Nodule_NADH + Nodule OXALACETIC ACID in the compartment x. Nodule R MALATE-DEH-RXN x, encoded by Nodule_GN7V-55246 or Nodule_GN7V-41749 or Nodule_GN7V-41749 or Nodule_GN7V-55246.
- 2 Nodule_CPD-318 + Nodule_NADH → 2 Nodule_ASCORBATE + Nodule_MNXM1 + Nodule_NAD in the compartment x. Nodule R 1.6.5.4-RXN x, encoded by Nodule_GN7V-50498.
- 2 Nodule_ASCORBATE + 2 Nodule_MNXM1 + Nodule_MNXM22 → 2 Nodule_CPD-318 + 2 Nodule_MNXM2 in the compartment x. Nodule R RXN-3521 x, encoded by Nodule_GN7V-51969.
- Nodule_5-HYDROXYISOURATE + Nodule_MNXM2 → Nodule_CPD-5821 + Nodule_MNXM1 in the compartment x. Nodule R 3.5.2.17-RXN x, encoded by Nodule_GN7V-51170.
- Nodule_CPD-5821 + Nodule_MNXM1 → Nodule_MNXM13 + Nodule_S-ALLANTOIN in the compartment x. Nodule R RXN-6201 x, encoded by Nodule_GN7V-51170.
- Nodule_MNXM2 + Nodule_MNXM4 + Nodule_URATE → Nodule_5-HYDROXYISOURATE + Nodule_MNXM22 in the compartment x. Nodule R URATE-OXIDASE-RXN x, encoded by Nodule_GN7V-52222.
- 2 Nodule_MNXM22 → 2 Nodule_MNXM2 + Nodule_MNXM4 in the compartment x. Nodule R CATAL-RXN x, encoded by Nodule_GN7V-53454.
- Nodule_2-KETOGLUTARATE + Nodule_MNXM42 ⇌ Nodule_MNXM89557 + Nodule OXALACETIC ACID in the compartment x. Nodule R ASPAMINOTRANS-RXN x, encoded by Nodule_GN7V-43846.
- Nodule_MNXM98 + Nodule_NAD ⇌ Nodule_MNXM1 + Nodule_NADH + Nodule OXALACETIC ACID in the compartment p. Nodule R MALATE-DEH-RXN p, encoded by Nodule_GN7V-55246 or Nodule_GN7V-41749 or Nodule_GN7V-41749 or Nodule_GN7V-55246.
- Nodule_GAP + Nodule_MNXM9 + Nodule_NAD ⇌ Nodule_DPG + Nodule_MNXM1 + Nodule_NADH in the compartment p. Nodule R GAPOXNPHOSPHN-RXN p, encoded by Nodule_GN7V-58526.
- Nodule_MNXM126 + Nodule_NAD ⇌ Nodule_3-P-HYDROXYPYRUVATE + Nodule_MNXM1 + Nodule_NADH in the compartment p. Nodule R PGLYCDEHYDROG-RXN p, encoded by Nodule_GN7V-44543.
- Nodule_ADP + Nodule_MNXM1 + Nodule_MNXM73 → Nodule_ATP + Nodule_MNXM23 in the compartment p. Nodule R PEPDEPHOS-RXN p, encoded by Nodule_GN7V-45782.
- Nodule_ATP + Nodule_FRUCTOSE-6P → Nodule_ADP + Nodule_FRUCTOSE-16-DIPHOSPHATE + Nodule_MNXM1 in the compartment p. Nodule R 6PFRUCTPHOS-RXN p, encoded by Nodule_GN7V-50393.
- Nodule_ATP + Nodule_GDP ⇌ Nodule_ADP + Nodule_GTP in the compartment p. Nodule R GDPKIN-RXN p, encoded by Nodule_GN7V-52215.
- Nodule_GTP + Nodule_IMP + Nodule_MNXM42 → Nodule_ADENYLOSUCC + Nodule_GDP + 2 Nodule_MNXM1 + Nodule_MNXM9 in the compartment p. Nodule R ADENYLOSUCCINATE-SYNTHASE-RXN p, encoded by Nodule_GN7V-53115.
- Nodule_ADENYLOSUCC → Nodule_AMP + Nodule_MNXM93 in the compartment p. Nodule R AMPSYN-RXN p, encoded by Nodule_GN7V-54955.
- Nodule_AMP + Nodule_ATP → 2 Nodule_ADP in the compartment p. Nodule R ADENYL-KIN-RXN p, encoded by Nodule_GN7V-58443.
- Nodule_ATP + Nodule_MNXM126 ⇌ Nodule_ADP + Nodule_DPG in the compartment p. Nodule R PHOSGLYPHOS-RXN p, encoded by Nodule_GN7V-48876 or Nodule_GN7V-54103.
- Nodule_FRUCTOSE-16-DIPHOSPHATE ⇌ Nodule_DIHYDROXY-ACETONE-PHOSPHATE + Nodule_GAP in the compartment p. Nodule R F16ALDOLASE-RXN p, encoded by Nodule_GN7V-56214 or Nodule_GN7V-52776.
- Nodule_D-SEDOHEPTULOSE-7-P + Nodule_GAP ⇌ Nodule_RIBOSE-5P + Nodule_XYLULOSE-5-PHOSPHATE in the compartment p. Nodule R 1TRANSKETO-RXN p, encoded by Nodule_GN7V-52131.
- Nodule_ERYTHROSE-4P + Nodule_XYLULOSE-5-PHOSPHATE ⇌ Nodule_FRUCTOSE-6P + Nodule_GAP in the compartment p. Nodule R 2TRANSKETO-RXN p, no gene assigned.
- Nodule_D-SEDOHEPTULOSE-7-P + Nodule_GAP ⇌ Nodule_ERYTHROSE-4P + Nodule_FRUCTOSE-6P in the compartment p. Nodule R TRANSALDOL-RXN p, encoded by Nodule_GN7V-52131 or Nodule_GN7V-59280.
- Nodule_GLC-6-P ⇌ Nodule_FRUCTOSE-6P in the compartment p. Nodule R PGLUCISOM-RXN p, encoded by Nodule_GN7V-47550.
- Nodule_GAP ⇌ Nodule_DIHYDROXY-ACETONE-PHOSPHATE in the compartment p. Nodule R TRIOSEPISOMERIZATION-RXN p, encoded by Nodule_GN7V-41195.
- Nodule_RIBULOSE-5P ⇌ Nodule_XYLULOSE-5-PHOSPHATE in the compartment p. Nodule R RIBULP3EPIM-RXN p, encoded by Nodule_GN7V-41309.
- Nodule_ATP + Nodule_RIBOSE-5P → Nodule_AMP + Nodule_MNXM1 + Nodule_PRPP in the compartment p. Nodule R PRPPSYN-RXN p, encoded by Nodule_GN7V-49448.
- Nodule_5-P-BETA-D-RIBOSYL-AMINE + Nodule_MNXM89557 + Nodule_PPI ⇌ Nodule_MNXM2 + Nodule_MNXM37 + Nodule_PRPP in the compartment p. Nodule R PRPPAMIDOTRANS-RXN p, encoded by Nodule_GN7V-43293.
- Nodule_FRUCTOSE-16-DIPHOSPHATE + Nodule_MNXM2 → Nodule_FRUCTOSE-6P + Nodule_MNXM9 in the compartment p. Nodule R F16BDEPHOS-RXN p, encoded by Nodule_GN7V-54730.
- Nodule_5-P-RIBOSYL-N-FORMYLGLYCINEAMIDE + Nodule_ATP + Nodule_MNXM2 + Nodule_MNXM37 → Nodule_5-PHOSPHORIBOSYL-N-FORMYLGLYCINEAMIDINE + Nodule_ADP + Nodule_MNXM1 + Nodule_MNXM89557 + Nodule_MNXM9 in the compartment p. Nodule R FGAMSYN-RXN p, encoded by Nodule_GN7V-41482.
- Nodule_5-PHOSPHORIBOSYL-N-FORMYLGLYCINEAMIDINE + Nodule_ATP → Nodule_5-PHOSPHORIBOSYL-5-AMINOIMIDAZOLE + Nodule_ADP + Nodule_MNXM1 + Nodule_MNXM9 in the compartment p. Nodule R AIRS-RXN p, encoded by Nodule_GN7V-55901.
- Nodule_5-PHOSPHORIBOSYL-5-AMINOIMIDAZOLE + Nodule_MNXM13 → 2 Nodule_MNXM1 + Nodule_PHOSPHORIBOSYL-CARBOXY-AMINOIMIDAZOLE in the compartment p. Nodule R AIRCARBOXY-RXN p, encoded by Nodule_GN7V-61615.
- Nodule_ATP + Nodule_MNXM42 + Nodule_PHOSPHORIBOSYL-CARBOXY-AMINOIMIDAZOLE → Nodule_ADP + Nodule_MNXM1 + Nodule_MNXM9 + Nodule_P-RIBOSYL-4-SUCCCARB-AMINOIMIDAZOLE in the compartment p. Nodule R SAICARSYN-RXN p, encoded by Nodule_GN7V-43873.
- Nodule_P-RIBOSYL-4-SUCCCARB-AMINOIMIDAZOLE → Nodule_AICAR + Nodule_MNXM93 in the compartment p. Nodule R AICARSYN-RXN p, encoded by Nodule_GN7V-54955.
- Nodule_10-FORMYL-THF + Nodule_AICAR → Nodule_PHOSPHORIBOSYL-FORMAMIDO-CARBOXAMIDE + Nodule_THF in the compartment p. Nodule R AICARTRANSFORM-RXN p, encoded by Nodule_GN7V-60094.
- Nodule_PHOSPHORIBOSYL-FORMAMIDO-CARBOXAMIDE → Nodule_IMP + Nodule_MNXM2 in the compartment p. Nodule R IMPCYCLOHYDROLASE-RXN p, encoded by Nodule_GN7V-60094.
- Nodule_MNXM53 + Nodule_THF ⇌ Nodule_METHYLENE-THF + Nodule_MNXM29 + Nodule_MNXM2 in the compartment p. Nodule R GLYOHMETRANS-RXN p, encoded by Nodule_GN7V-52617.
- Nodule_5-P-BETA-D-RIBOSYL-AMINE + Nodule_ATP + Nodule_MNXM29 → Nodule_5-PHOSPHO-RIBOSYL-GLYCINEAMIDE + Nodule_ADP + Nodule_MNXM1 + Nodule_MNXM9 in the compartment p. Nodule R GLYRIBONUCSYN-RXN p, encoded by Nodule_GN7V-62561.
- Nodule_10-FORMYL-THF + Nodule_5-PHOSPHO-RIBOSYL-GLYCINEAMIDE → Nodule_5-P-RIBOSYL-N-FORMYLGLYCINEAMIDE + Nodule_MNXM1 + Nodule_THF in the compartment p. Nodule R GART-RXN p, encoded by Nodule_GN7V-60562.
- Nodule_MNXM2 + Nodule_PPI → Nodule_MNXM1 + 2 Nodule_MNXM9 in the compartment p. Nodule R INORGPYROPHOSPHAT-RXN p, encoded by Nodule_GN7V-56475.
- Nodule_3-P-SERINE + Nodule_MNXM2 → Nodule_MNXM53 + Nodule_MNXM9 in the compartment p. Nodule R RXN0-5114 p, encoded by Nodule_GN7V-64505.
- Nodule_2-KETOGLUTARATE + Nodule_MNXM42 ⇌ Nodule_MNXM89557 + Nodule OXALACETIC ACID in the compartment p. Nodule R ASPAMINOTRANS-RXN p, encoded by Nodule_GN7V-43846.
- Nodule_3-P-HYDROXYPYRUVATE + Nodule_MNXM89557 → Nodule_2-KETOGLUTARATE + Nodule_3-P-SERINE in the compartment p. Nodule R PSERTRANSAM-RXN p, encoded by Nodule_GN7V-40719.
- Nodule_RIBOSE-5P ⇌ Nodule_RIBULOSE-5P in the compartment p. Nodule R RIB5PISOM-RXN p, encoded by Nodule_GN7V-49897.
- Nodule_MNXM131 → Nodule_THREO-DS-ISO-CITRATE in the cytosol. Nodule R RXN-14047 c, encoded by Nodule_GN7V-60027 or Nodule_GN7V-55513.
- Nodule_CPD-10330 ⇌ Nodule_CPD0-1108 in the cytosol. Nodule R RXN-14904 c, no gene assigned.
- Nodule_CPD0-1108 ⇌ Nodule_CPD-15818 in the cytosol. Nodule R RXN0-5305 c, no gene assigned.
- Nodule_MNXM275 ⇌ Nodule_MNXM126 in the cytosol. Nodule R RXN-15513 c, encoded by Nodule_GN7V-64313.
- Nodule_GDP-MANNOSE ⇌ Nodule_GDP-L-GALACTOSE in the cytosol. Nodule R RXN-1882 c, encoded by Nodule_GN7V-54869.
- Nodule_CPD-7078 ⇌ Nodule_GDP-L-GALACTOSE in the cytosol. Nodule R RXN-7772 c, encoded by Nodule_GN7V-54869.
- Nodule_GDP-MANNOSE → Nodule_CPD-7078 in the cytosol. Nodule R RXN-7771 c, encoded by Nodule_GN7V-54869.
- Nodule_2-KETOGLUTARATE + Nodule_MNXM94 → Nodule INDOLE PYRUVATE + Nodule_MNXM89557 in the cytosol. Nodule R TRYPTOPHAN-AMINOTRANSFERASE-RXN c, encoded by Nodule_GN7V-64082.
- Bacteroid_fe2 + Bacteroid_sufsesh → Bacteroid_cpdFe4S4 + Bacteroid_sufse in the cytosol. Bacteroid_rxnNifU, no gene assigned.
- Bacteroid_atp + Bacteroid_cpdFe4S4 + Bacteroid_gthox + Bacteroid_h + Bacteroid_hcit + Bacteroid_mobd + Bacteroid_pheme + Bacteroid_pydxn → Bacteroid_symCoF in the cytosol. Bacteroid_rxnSymCoF, no gene assigned.
- Bacteroid_fixed + 0.001 Bacteroid_symCoF → Bacteroid_nh3 in the cytosol. Bacteroid_convFixed, no gene assigned.
- 2 Leave_CPD-318 + Leave_NADH → 2 Leave_ASCORBATE + Leave_NAD + Leave_PROTON in the compartment x. Leave R 1.6.5.4-RXN x, encoded by Leave_GN7V-60314 or Leave_GN7V-64846 or Leave_GN7V-64895 or Leave_GN7V-65057 or Leave_GN7V-65194 or Leave_GN7V-65319 or Leave_GN7V-65856 or Leave_GN7V-65860 or Leave_GN7V-65893 or Leave_GN7V-65897 or Leave_GN7V-65905 or Leave_GN7V-66298 or Leave_GN7V-66336 or Leave_GN7V-66537 or Leave_GN7V-66601 or Leave_GN7V-66607 or Leave_GN7V-66681 or Leave_GN7V-66869 or Leave_GN7V-67176 or Leave_GN7V-41157 or Leave_GN7V-41163 or Leave_GN7V-41796 or Leave_GN7V-42686 or Leave_GN7V-43472 or Leave_GN7V-44372 or Leave_GN7V-44451 or Leave_GN7V-44600 or Leave_GN7V-44811 or Leave_GN7V-45317 or Leave_GN7V-48628 or Leave_GN7V-50328 or Leave_GN7V-50384 or Leave_GN7V-50498 or Leave_GN7V-50703 or Leave_GN7V-52090 or Leave_GN7V-52981 or Leave_GN7V-53167 or Leave_GN7V-53825 or Leave_GN7V-56514 or Leave_GN7V-57980 or Leave_GN7V-58018 or Leave_GN7V-58058 or Leave_GN7V-58964 or Leave_GN7V-60324 or Leave_GN7V-60710 or Leave_GN7V-60916 or Leave_GN7V-61695 or Leave_GN7V-62914 or Leave_GN7V-63637.
- Leave_ASCORBATE + Leave_HYDROGEN-PEROXIDE + Leave_PROTON → Leave_L-DEHYDRO-ASCORBATE + 2 Leave_WATER in the compartment x. Leave R L-ASCORBATE-PEROXIDASE-RXN x, encoded by Leave_GN7V-59729 or Leave_GN7V-41364.
- 2 Leave_GLUTATHIONE + Leave_L-DEHYDRO-ASCORBATE → Leave_ASCORBATE + Leave_OXIDIZED-GLUTATHIONE + Leave_PROTON in the compartment x. Leave R 1.8.5.1-RXN x, encoded by Leave_GN7V-48942 or Leave_GN7V-52337 or Leave_GN7V-63623 or Leave_GN7V-64803 or Leave_GN7V-65178 or Leave_GN7V-65483 or Leave_GN7V-65850 or Leave_GN7V-65899 or Leave_GN7V-66048 or Leave_GN7V-66098 or Leave_GN7V-66117 or Leave_GN7V-66372 or Leave_GN7V-66404 or Leave_GN7V-66953 or Leave_GN7V-67173 or Leave_GN7V-63573.
- 2 Leave_ASCORBATE + Leave_HYDROGEN-PEROXIDE + 2 Leave_PROTON → 2 Leave_CPD-318 + 2 Leave_WATER in the compartment x. Leave R RXN-3521 x, encoded by Leave_GN7V-64993 or Leave_GN7V-66229 or Leave_GN7V-66646 or Leave_GN7V-66899 or Leave_GN7V-67004 or Leave_GN7V-41364 or Leave_GN7V-41889 or Leave_GN7V-44035 or Leave_GN7V-46867 or Leave_GN7V-51371 or Leave_GN7V-51428 or Leave_GN7V-51969 or Leave_GN7V-53242 or Leave_GN7V-56637 or Leave_GN7V-57833 or Leave_GN7V-59729 or Leave_GN7V-61834 or Leave_GN7V-63811.
- 2 Leave_CPD-318 + Leave_NADPH → 2 Leave_ASCORBATE + Leave_NADP + Leave_PROTON in the compartment x. Leave R RXN-3522 x, encoded by Leave_GN7V-44811 or Leave_GN7V-50498.
- Leave_GLUTACONYL-COA + Leave_PROTON → Leave_CARBON-DIOXIDE + Leave_CROTONYL-COA in the compartment x. Leave R GLUTACONYL-COA-DECARBOXYLASE-RXN x, no gene assigned.
- Leave_CROTONYL-COA + Leave_WATER → Leave_CPD-650 in the compartment x. Leave R 3-HYDROXBUTYRYL-COA-DEHYDRATASE-RXN x, encoded by Leave_GN7V-51052 or Leave_GN7V-50298 or Leave_GN7V-63183 or Leave_GN7V-53868 or Leave_GN7V-60682 or Leave_GN7V-66931.
- Leave_CPD-650 + Leave_NAD → Leave_ACETOACETYL-COA + Leave_NADH + Leave_PROTON in the compartment x. Leave R BHBDCLOS-RXN x, encoded by Leave_GN7V-51052 or Leave_GN7V-60682 or Leave_GN7V-53868.
- Leave_NADH + Leave_OH-PYR + Leave_PROTON → Leave_GLYCERATE + Leave_NAD in the compartment x. Leave R HYDROXYPYRUVATE-REDUCTASE-RXN-NAD x, encoded by Leave_GN7V-64068 or Leave_GN7V-45054 or Leave_GN7V-56462 or Leave_GN7V-64381 or Leave_GN7V-60593 or Leave_GN7V-42099 or Leave_GN7V-52671 or Leave_GN7V-41339 or Leave_GN7V-46541 or Leave_GN7V-60785 or Leave_GN7V-42787 or Leave_GN7V-65787 or Leave_GN7V-66173.
- Leave_ARACHIDOYL-COA + Leave_CO-A + Leave_FAD + Leave_NAD + Leave_WATER → Leave_ACETYL-COA + Leave_FADH2 + Leave_NADH + Leave_STEAROYL-COA in the compartment x. Leave R Arachidoyl-CoA oxi x, no gene assigned.
- Leave_MAL + Leave_NAD ⇌ Leave_NADH + Leave OXALACETIC ACID + Leave_PROTON in the compartment x. Leave R MALATE-DEH-RXN x, encoded by Leave_GN7V-64411 or Leave_GN7V-63744 or Leave_GN7V-62670 or Leave_GN7V-61234 or Leave_GN7V-60222 or Leave_GN7V-58493 or Leave_GN7V-55246 or Leave_GN7V-52413 or Leave_GN7V-51674 or Leave_GN7V-43584 or Leave_GN7V-43515 or Leave_GN7V-41749 or Leave_GN7V-41749 or Leave_GN7V-43515 or Leave_GN7V-43584 or Leave_GN7V-51674 or Leave_GN7V-52413 or Leave_GN7V-55246 or Leave_GN7V-58493 or Leave_GN7V-60222 or Leave_GN7V-61234 or Leave_GN7V-62670 or Leave_GN7V-63744 or Leave_GN7V-64411.
- Leave_NADPH + Leave_OXIDIZED-GLUTATHIONE + Leave_PROTON → 2 Leave_GLUTATHIONE + Leave_NADP in the compartment x. Leave R GLUTATHIONE-REDUCT-NADPH-RXN x, encoded by Leave_GN7V-65802 or Leave_GN7V-67290 or Leave_GN7V-43768 or Leave_GN7V-49552 or Leave_GN7V-51135 or Leave_GN7V-58185 or Leave_GN7V-60196.
- Leave_NADP + Leave_THREO-DS-ISO-CITRATE → Leave_2-KETOGLUTARATE + Leave_CARBON-DIOXIDE + Leave_NADPH in the compartment x. Leave R ISOCITDEH-RXN x, encoded by Leave_GN7V-41191 or Leave_GN7V-41964 or Leave_GN7V-49349 or Leave_GN7V-50896 or Leave_GN7V-54368 or Leave_GN7V-59138.
- Leave_2-KETOGLUTARATE + Leave_L-ALPHA-ALANINE ⇌ Leave_GLT + Leave_PYRUVATE in the compartment x. Leave R ALANINE-AMINOTRANSFERASE-RXN x, encoded by Leave_GN7V-46060 or Leave_GN7V-51425 or Leave_GN7V-59124 or Leave_GN7V-53081 or Leave_GN7V-64082 or Leave_GN7V-42853.
- Leave_GLYOX + Leave_L-ALPHA-ALANINE ⇌ Leave_GLY + Leave_PYRUVATE in the compartment x. Leave R ALANINE--GLYOXYLATE-AMINOTRANSFERASE-RXN x, encoded by Leave_GN7V-46060 or Leave_GN7V-51425 or Leave_GN7V-59731 or Leave_GN7V-66223 or Leave_GN7V-66748 or Leave_GN7V-40656 or Leave_GN7V-41377 or Leave_GN7V-45255 or Leave_GN7V-46142 or Leave_GN7V-49174 or Leave_GN7V-51006 or Leave_GN7V-56967 or Leave_GN7V-58272 or Leave_GN7V-62119.
- Leave_2-KETOGLUTARATE + Leave_GLY ⇌ Leave_GLT + Leave_GLYOX in the compartment x. Leave R GLYCINE-AMINOTRANSFERASE-RXN x, encoded by Leave_GN7V-46060 or Leave_GN7V-51425 or Leave_GN7V-59731 or Leave_GN7V-45255 or Leave_GN7V-56967.
- Leave_ACETYL-COA + Leave_GLYOX + Leave_WATER → Leave_CO-A + Leave_MAL + Leave_PROTON in the compartment x. Leave R MALSYN-RXN x, encoded by Leave_GN7V-46910 or Leave_GN7V-47551 or Leave_GN7V-62364.
- 2 Leave_ACETYL-COA ⇌ Leave_ACETOACETYL-COA + Leave_CO-A in the compartment x. Leave R ACETYL-COA-ACETYLTRANSFER-RXN x, encoded by Leave_GN7V-51440 or Leave_GN7V-48250 or Leave_GN7V-47291 or Leave_GN7V-40728.
- Leave ARACHIDIC ACID + Leave_ATP + Leave_CO-A → Leave_AMP + Leave_ARACHIDOYL-COA + Leave_PPI in the compartment x. Leave R Arachidate ACT x, no gene assigned.
- Leave_PPI + Leave_WATER → Leave_PROTON + 2 Leave_Pi in the compartment x. Leave R INORGPYROPHOSPHAT-RXN x, encoded by Leave_GN7V-46444 or Leave_GN7V-49466 or Leave_GN7V-46090 or Leave_GN7V-64113 or Leave_GN7V-62885 or Leave_GN7V-45335 or Leave_GN7V-56475 or Leave_GN7V-59272 or Leave_GN7V-47792 or Leave_GN7V-47565 or Leave_GN7V-47076 or Leave_GN7V-53102 or Leave_GN7V-53619 or Leave_GN7V-65081 or Leave_GN7V-65632 or Leave_GN7V-66359 or Leave_GN7V-41666 or Leave_GN7V-42119 or Leave_GN7V-43763 or Leave_GN7V-45923 or Leave_GN7V-49114 or Leave_GN7V-49735 or Leave_GN7V-50412 or Leave_GN7V-51924 or Leave_GN7V-52041 or Leave_GN7V-52653 or Leave_GN7V-52861 or Leave_GN7V-54500 or Leave_GN7V-55259 or Leave_GN7V-55782 or Leave_GN7V-56148 or Leave_GN7V-56190 or Leave_GN7V-56434 or Leave_GN7V-58080 or Leave_GN7V-59401 or Leave_GN7V-59535 or Leave_GN7V-60217 or Leave_GN7V-60448 or Leave_GN7V-60665 or Leave_GN7V-61407 or Leave_GN7V-63272 or Leave_GN7V-64459.
- Leave_CPD-5821 + Leave_PROTON → Leave_CARBON-DIOXIDE + Leave_S-ALLANTOIN in the compartment x. Leave R RXN-6201 x, encoded by Leave_GN7V-51170 or Leave_GN7V-52127.
- Leave_ATP + 8 Leave_CO-A + 7 Leave_NAD + 7 Leave_OXYGEN-MOLECULE + Leave_PALMITATE + 7 Leave_WATER → 8 Leave_ACETYL-COA + Leave_AMP + 7 Leave_HYDROGEN-PEROXIDE + 7 Leave_NADH + Leave_PPI + 7 Leave_PROTON in the compartment x. Leave R Beta Oxidation x, no gene assigned.
- 2 Leave_HYDROGEN-PEROXIDE → Leave_OXYGEN-MOLECULE + 2 Leave_WATER in the compartment x. Leave R CATAL-RXN x, encoded by Leave_GN7V-61479 or Leave_GN7V-48619 or Leave_GN7V-48124 or Leave_GN7V-53454.
- Leave_5-HYDROXYISOURATE + Leave_WATER → Leave_CPD-5821 + Leave_PROTON in the compartment x. Leave R 3.5.2.17-RXN x, encoded by Leave_GN7V-57362 or Leave_GN7V-50726 or Leave_GN7V-51170 or Leave_GN7V-52127 or Leave_GN7V-55675 or Leave_GN7V-61315 or Leave_G-10283.
- Leave_CO-A + Leave_FAD + Leave_NAD + Leave_PALMITYL-COA + Leave_WATER → Leave_ACETYL-COA + Leave_FADH2 + Leave_NADH + Leave_TETRADECANOYL-COA in the compartment x. Leave R Palmityl-CoA oxi x, no gene assigned.
- 6 Leave_CO-A + 6 Leave_FAD + 6 Leave_NAD + Leave_TETRADECANOYL-COA + 6 Leave_WATER → 7 Leave_ACETYL-COA + 6 Leave_FADH2 + 6 Leave_NADH in the compartment x. Leave R Tetradecanoyl-CoA oxi x, no gene assigned.
- Leave_FADH2 + Leave_OXYGEN-MOLECULE → Leave_FAD + Leave_HYDROGEN-PEROXIDE + Leave_PROTON in the compartment x. Leave R FAD reg x, no gene assigned.
- Leave_CO-A + Leave_FAD + Leave_NAD + Leave_STEAROYL-COA + Leave_WATER → Leave_ACETYL-COA + Leave_FADH2 + Leave_NADH + Leave_PALMITYL-COA in the compartment x. Leave R Stearoyl-CoA oxi x, no gene assigned.
- Leave_OXYGEN-MOLECULE + Leave_URATE + Leave_WATER → Leave_5-HYDROXYISOURATE + Leave_HYDROGEN-PEROXIDE in the compartment x. Leave R URATE-OXIDASE-RXN x, encoded by Leave_GN7V-67280 or Leave_GN7V-41047 or Leave_GN7V-52222.
- Leave_GLYCOLLATE + Leave_OXYGEN-MOLECULE → Leave_GLYOX + Leave_HYDROGEN-PEROXIDE in the compartment x. Leave R RXN-969 x, no gene assigned.
- Leave_GLYOX + Leave_SER ⇌ Leave_GLY + Leave_OH-PYR in the compartment x. Leave R SERINE-GLYOXYLATE-AMINOTRANSFERASE-RXN x, encoded by Leave_GN7V-59731 or Leave_GN7V-45255 or Leave_GN7V-56967.
- Leave_2-KETOGLUTARATE + Leave_L-ASPARTATE ⇌ Leave_GLT + Leave OXALACETIC ACID in the compartment x. Leave R ASPAMINOTRANS-RXN x, encoded by Leave_GN7V-55492 or Leave_GN7V-63780 or Leave_GN7V-48344 or Leave_GN7V-50509 or Leave_GN7V-62172 or Leave_GN7V-48800 or Leave_GN7V-43846 or Leave_GN7V-49869 or Leave_GN7V-49377 or Leave_GN7V-47897 or Leave_GN7V-47759 or Leave_GN7V-47635 or Leave_GN7V-61625 or Leave_GN7V-50050 or Leave_GN7V-42854 or Leave_GN7V-64674.
- Leave_3-CARBOXY-3-HYDROXY-ISOCAPROATE → Leave_CPD-9451 + Leave_WATER in the compartment p. Leave R 3-ISOPROPYLMALISOM-RXN p, encoded by Leave_GN7V-58396 or Leave_GN7V-49640 or Leave_GN7V-53960 or Leave_GN7V-42494 or Leave_GN7V-53723 or Leave_GN7V-56522 or Leave_GN7V-62270.
- Leave_ADENYLOSUCC → Leave_AMP + Leave_FUM in the compartment p. Leave R AMPSYN-RXN p, encoded by Leave_GN7V-46458 or Leave_GN7V-54955 or Leave_GN7V-64295.
- Leave_10-FORMYL-THF + Leave_5-PHOSPHO-RIBOSYL-GLYCINEAMIDE → Leave_5-P-RIBOSYL-N-FORMYLGLYCINEAMIDE + Leave_PROTON + Leave_THF in the compartment p. Leave R GART-RXN p, encoded by Leave_GN7V-41026 or Leave_GN7V-60562.
- Leave_CPD-15373 ⇌ Leave_D-mannopyranose in the cytosol. Leave R RXN-14500 c, no gene assigned.
- 2 Root_CPD-318 + Root_NADH → 2 Root_ASCORBATE + Root_NAD + Root_PROTON in the compartment x. Root R 1.6.5.4-RXN x, encoded by Root_GN7V-60314 or Root_GN7V-64846 or Root_GN7V-64895 or Root_GN7V-65057 or Root_GN7V-65194 or Root_GN7V-65319 or Root_GN7V-65856 or Root_GN7V-65860 or Root_GN7V-65893 or Root_GN7V-65897 or Root_GN7V-65905 or Root_GN7V-66298 or Root_GN7V-66336 or Root_GN7V-66537 or Root_GN7V-66601 or Root_GN7V-66607 or Root_GN7V-66681 or Root_GN7V-66869 or Root_GN7V-67176 or Root_GN7V-41157 or Root_GN7V-41163 or Root_GN7V-41796 or Root_GN7V-42686 or Root_GN7V-43472 or Root_GN7V-44372 or Root_GN7V-44451 or Root_GN7V-44600 or Root_GN7V-44811 or Root_GN7V-45317 or Root_GN7V-48628 or Root_GN7V-50328 or Root_GN7V-50384 or Root_GN7V-50498 or Root_GN7V-50703 or Root_GN7V-52090 or Root_GN7V-52981 or Root_GN7V-53167 or Root_GN7V-53825 or Root_GN7V-56514 or Root_GN7V-57980 or Root_GN7V-58018 or Root_GN7V-58058 or Root_GN7V-58964 or Root_GN7V-60324 or Root_GN7V-60710 or Root_GN7V-60916 or Root_GN7V-61695 or Root_GN7V-62914 or Root_GN7V-63637.
- Root_ASCORBATE + Root_HYDROGEN-PEROXIDE + Root_PROTON → Root_L-DEHYDRO-ASCORBATE + 2 Root_WATER in the compartment x. Root R L-ASCORBATE-PEROXIDASE-RXN x, encoded by Root_GN7V-59729 or Root_GN7V-41364.
- 2 Root_GLUTATHIONE + Root_L-DEHYDRO-ASCORBATE → Root_ASCORBATE + Root_OXIDIZED-GLUTATHIONE + Root_PROTON in the compartment x. Root R 1.8.5.1-RXN x, encoded by Root_GN7V-48942 or Root_GN7V-52337 or Root_GN7V-63623 or Root_GN7V-64803 or Root_GN7V-65178 or Root_GN7V-65483 or Root_GN7V-65850 or Root_GN7V-65899 or Root_GN7V-66048 or Root_GN7V-66098 or Root_GN7V-66117 or Root_GN7V-66372 or Root_GN7V-66404 or Root_GN7V-66953 or Root_GN7V-67173 or Root_GN7V-63573.
- 2 Root_ASCORBATE + Root_HYDROGEN-PEROXIDE + 2 Root_PROTON → 2 Root_CPD-318 + 2 Root_WATER in the compartment x. Root R RXN-3521 x, encoded by Root_GN7V-64993 or Root_GN7V-66229 or Root_GN7V-66646 or Root_GN7V-66899 or Root_GN7V-67004 or Root_GN7V-41364 or Root_GN7V-41889 or Root_GN7V-44035 or Root_GN7V-46867 or Root_GN7V-51371 or Root_GN7V-51428 or Root_GN7V-51969 or Root_GN7V-53242 or Root_GN7V-56637 or Root_GN7V-57833 or Root_GN7V-59729 or Root_GN7V-61834 or Root_GN7V-63811.
- 2 Root_CPD-318 + Root_NADPH → 2 Root_ASCORBATE + Root_NADP + Root_PROTON in the compartment x. Root R RXN-3522 x, encoded by Root_GN7V-44811 or Root_GN7V-50498.
- Root_GLUTACONYL-COA + Root_PROTON → Root_CARBON-DIOXIDE + Root_CROTONYL-COA in the compartment x. Root R GLUTACONYL-COA-DECARBOXYLASE-RXN x, no gene assigned.
- Root_CROTONYL-COA + Root_WATER → Root_CPD-650 in the compartment x. Root R 3-HYDROXBUTYRYL-COA-DEHYDRATASE-RXN x, encoded by Root_GN7V-51052 or Root_GN7V-50298 or Root_GN7V-63183 or Root_GN7V-53868 or Root_GN7V-60682 or Root_GN7V-66931.
- Root_CPD-650 + Root_NAD → Root_ACETOACETYL-COA + Root_NADH + Root_PROTON in the compartment x. Root R BHBDCLOS-RXN x, encoded by Root_GN7V-51052 or Root_GN7V-60682 or Root_GN7V-53868.
- Root_MAL + Root_NAD ⇌ Root_NADH + Root OXALACETIC ACID + Root_PROTON in the compartment x. Root R MALATE-DEH-RXN x, encoded by Root_GN7V-64411 or Root_GN7V-63744 or Root_GN7V-62670 or Root_GN7V-61234 or Root_GN7V-60222 or Root_GN7V-58493 or Root_GN7V-55246 or Root_GN7V-52413 or Root_GN7V-51674 or Root_GN7V-43584 or Root_GN7V-43515 or Root_GN7V-41749 or Root_GN7V-41749 or Root_GN7V-43515 or Root_GN7V-43584 or Root_GN7V-51674 or Root_GN7V-52413 or Root_GN7V-55246 or Root_GN7V-58493 or Root_GN7V-60222 or Root_GN7V-61234 or Root_GN7V-62670 or Root_GN7V-63744 or Root_GN7V-64411.
- Root_NADPH + Root_OXIDIZED-GLUTATHIONE + Root_PROTON → 2 Root_GLUTATHIONE + Root_NADP in the compartment x. Root R GLUTATHIONE-REDUCT-NADPH-RXN x, encoded by Root_GN7V-65802 or Root_GN7V-67290 or Root_GN7V-43768 or Root_GN7V-49552 or Root_GN7V-51135 or Root_GN7V-58185 or Root_GN7V-60196.
- Root_NADP + Root_THREO-DS-ISO-CITRATE → Root_2-KETOGLUTARATE + Root_CARBON-DIOXIDE + Root_NADPH in the compartment x. Root R ISOCITDEH-RXN x, encoded by Root_GN7V-41191 or Root_GN7V-41964 or Root_GN7V-49349 or Root_GN7V-50896 or Root_GN7V-54368 or Root_GN7V-59138.
- Root_2-KETOGLUTARATE + Root_L-ALPHA-ALANINE ⇌ Root_GLT + Root_PYRUVATE in the compartment x. Root R ALANINE-AMINOTRANSFERASE-RXN x, encoded by Root_GN7V-46060 or Root_GN7V-51425 or Root_GN7V-59124 or Root_GN7V-53081 or Root_GN7V-64082 or Root_GN7V-42853.
- Root_GLYOX + Root_L-ALPHA-ALANINE ⇌ Root_GLY + Root_PYRUVATE in the compartment x. Root R ALANINE--GLYOXYLATE-AMINOTRANSFERASE-RXN x, encoded by Root_GN7V-46060 or Root_GN7V-51425 or Root_GN7V-59731 or Root_GN7V-66223 or Root_GN7V-66748 or Root_GN7V-40656 or Root_GN7V-41377 or Root_GN7V-45255 or Root_GN7V-46142 or Root_GN7V-49174 or Root_GN7V-51006 or Root_GN7V-56967 or Root_GN7V-58272 or Root_GN7V-62119.
- Root_2-KETOGLUTARATE + Root_GLY ⇌ Root_GLT + Root_GLYOX in the compartment x. Root R GLYCINE-AMINOTRANSFERASE-RXN x, encoded by Root_GN7V-46060 or Root_GN7V-51425 or Root_GN7V-59731 or Root_GN7V-45255 or Root_GN7V-56967.
- Root_ACETYL-COA + Root_GLYOX + Root_WATER → Root_CO-A + Root_MAL + Root_PROTON in the compartment x. Root R MALSYN-RXN x, encoded by Root_GN7V-46910 or Root_GN7V-47551 or Root_GN7V-62364.
- Root_ACET + Root_ATP + Root_CO-A → Root_ACETYL-COA + Root_AMP + Root_PPI in the compartment x. Root R ACETATE--COA-LIGASE-RXN x, encoded by Root_GN7V-64443 or Root_GN7V-64134 or Root_GN7V-62579 or Root_GN7V-55356 or Root_GN7V-54760 or Root_GN7V-64601 or Root_GN7V-66135 or Root_GN7V-66698 or Root_GN7V-45324 or Root_GN7V-45906 or Root_GN7V-48352 or Root_GN7V-52612 or Root_GN7V-53208 or Root_GN7V-61052.
- Root_PPI + Root_WATER → Root_PROTON + 2 Root_Pi in the compartment x. Root R INORGPYROPHOSPHAT-RXN x, encoded by Root_GN7V-46444 or Root_GN7V-49466 or Root_GN7V-46090 or Root_GN7V-64113 or Root_GN7V-62885 or Root_GN7V-45335 or Root_GN7V-56475 or Root_GN7V-59272 or Root_GN7V-47792 or Root_GN7V-47565 or Root_GN7V-47076 or Root_GN7V-53102 or Root_GN7V-53619 or Root_GN7V-65081 or Root_GN7V-65632 or Root_GN7V-66359 or Root_GN7V-41666 or Root_GN7V-42119 or Root_GN7V-43763 or Root_GN7V-45923 or Root_GN7V-49114 or Root_GN7V-49735 or Root_GN7V-50412 or Root_GN7V-51924 or Root_GN7V-52041 or Root_GN7V-52653 or Root_GN7V-52861 or Root_GN7V-54500 or Root_GN7V-55259 or Root_GN7V-55782 or Root_GN7V-56148 or Root_GN7V-56190 or Root_GN7V-56434 or Root_GN7V-58080 or Root_GN7V-59401 or Root_GN7V-59535 or Root_GN7V-60217 or Root_GN7V-60448 or Root_GN7V-60665 or Root_GN7V-61407 or Root_GN7V-63272 or Root_GN7V-64459.
- Root_CPD-5821 + Root_PROTON → Root_CARBON-DIOXIDE + Root_S-ALLANTOIN in the compartment x. Root R RXN-6201 x, encoded by Root_GN7V-51170 or Root_GN7V-52127.
- 2 Root_ACETYL-COA ⇌ Root_ACETOACETYL-COA + Root_CO-A in the compartment x. Root R ACETYL-COA-ACETYLTRANSFER-RXN x, encoded by Root_GN7V-51440 or Root_GN7V-48250 or Root_GN7V-47291 or Root_GN7V-40728.
- Root_2-KETOGLUTARATE + Root_L-ASPARTATE ⇌ Root_GLT + Root OXALACETIC ACID in the compartment x. Root R ASPAMINOTRANS-RXN x, encoded by Root_GN7V-55492 or Root_GN7V-63780 or Root_GN7V-48344 or Root_GN7V-50509 or Root_GN7V-62172 or Root_GN7V-48800 or Root_GN7V-43846 or Root_GN7V-49869 or Root_GN7V-49377 or Root_GN7V-47897 or Root_GN7V-47759 or Root_GN7V-47635 or Root_GN7V-61625 or Root_GN7V-50050 or Root_GN7V-42854 or Root_GN7V-64674.
- Root_5-HYDROXYISOURATE + Root_WATER → Root_CPD-5821 + Root_PROTON in the compartment x. Root R 3.5.2.17-RXN x, encoded by Root_GN7V-57362 or Root_GN7V-50726 or Root_GN7V-51170 or Root_GN7V-52127 or Root_GN7V-55675 or Root_GN7V-61315 or Root_G-10283.
- Root_OXYGEN-MOLECULE + Root_SO3 + Root_WATER → Root_HYDROGEN-PEROXIDE + Root_SULFATE in the compartment x. Root R SULFITE-OXIDASE-RXN x, encoded by Root_GN7V-41273 or Root_GN7V-54011.
- 2 Root_HYDROGEN-PEROXIDE → Root_OXYGEN-MOLECULE + 2 Root_WATER in the compartment x. Root R CATAL-RXN x, encoded by Root_GN7V-61479 or Root_GN7V-48619 or Root_GN7V-48124 or Root_GN7V-53454.
- Root_OXYGEN-MOLECULE + Root_URATE + Root_WATER → Root_5-HYDROXYISOURATE + Root_HYDROGEN-PEROXIDE in the compartment x. Root R URATE-OXIDASE-RXN x, encoded by Root_GN7V-67280 or Root_GN7V-41047 or Root_GN7V-52222.
- Root_GLYCOLLATE + Root_OXYGEN-MOLECULE → Root_GLYOX + Root_HYDROGEN-PEROXIDE in the compartment x. Root R RXN-969 x, no gene assigned.
- Root_3-CARBOXY-3-HYDROXY-ISOCAPROATE → Root_CPD-9451 + Root_WATER in the compartment p. Root R 3-ISOPROPYLMALISOM-RXN p, encoded by Root_GN7V-58396 or Root_GN7V-49640 or Root_GN7V-53960 or Root_GN7V-42494 or Root_GN7V-53723 or Root_GN7V-56522 or Root_GN7V-62270.
- Root_10-FORMYL-THF + Root_5-PHOSPHO-RIBOSYL-GLYCINEAMIDE → Root_5-P-RIBOSYL-N-FORMYLGLYCINEAMIDE + Root_PROTON + Root_THF in the compartment p. Root R GART-RXN p, encoded by Root_GN7V-41026 or Root_GN7V-60562.
- Root_CPD-15373 ⇌ Root_D-mannopyranose in the cytosol. Root R RXN-14500 c, no gene assigned.
- 0.25 Root_ATP → 0.25 Root_ADP + 0.25 Root_PROTON + 0.25 Root_Pi + Root_SULFATE in the cytosol. Root R SO4 tx, no gene assigned.
- Root_ATP + Root_TYR-tRNAs + Root_TYR → Root_AMP + Root_Charged-TYR-tRNAs + Root_PPI in the cytosol. Root R TYROSINE--TRNA-LIGASE-RXN c, encoded by Root_GN7V-44563 or Root_GN7V-48437 or Root_GN7V-52011 or Root_GN7V-53270 or Root_GN7V-58980.
- 0.25 Root_ATP → 0.25 Root_ADP + 1.25 Root_PROTON + 0.25 Root_Pi in the cytosol. Root R PROTON tx, no gene assigned.